Glycine, serine and threonine metabolism in Lacticaseibacillus rhamnosus
Subsystem of Lactobacillus rhamnosus 2166 (Tjmoutinho/Lactobacillus), a genome-scale metabolic model of Lacticaseibacillus rhamnosus. It holds 20 reactions and 27 genes.
The model file names no subsystems; reactions are grouped by the subsystem or pathway that their identifiers have in BiGG, VMH, KEGG or MetaCyc, so a group may be only a fragment of its pathway.

1. ATP:L-aspartate 4-phosphotransferase (rxn00337_c), EC 2.7.2.4
   ATP + L-Aspartate ⇌ ADP + 4-Phospho-L-aspartate  (cytosol)
   Genes: 1381116_._3_._peg_._2078 or 1381116_._3_._peg_._2079 or 1381116_._3_._peg_._2411

2. L-Aspartate-4-semialdehyde:NADP+ oxidoreductase (phosphorylating) (rxn01643_c), EC 1.2.1.11
   NADPH + H+ + 4-Phospho-L-aspartate → NADP + Phosphate + L-Aspartate4-semialdehyde  (cytosol)
   Genes: 1381116_._3_._peg_._2075 or 1381116_._3_._peg_._2075

3. L-Homoserine:NAD+ oxidoreductase (rxn01301_c), EC 1.1.1.3
   NAD + L-Homoserine ⇌ NADH + H+ + L-Aspartate4-semialdehyde  (cytosol)
   Genes: 1381116_._3_._peg_._2410 or 1381116_._3_._peg_._2410

4. L-Homoserine:NADP+ oxidoreductase (rxn01302_c), EC 1.1.1.3
   NADP + L-Homoserine ⇌ NADPH + H+ + L-Aspartate4-semialdehyde  (cytosol)
   Genes: 1381116_._3_._peg_._2410 or 1381116_._3_._peg_._2410

5. ATP:(R)-glycerate 3-phosphotransferase (rxn01102_c), EC 2.7.1.31
   ATP + Glycerate ⇌ ADP + H+ + 3-Phosphoglycerate  (cytosol)
   Genes: 1381116_._3_._peg_._1015

6. 3-Phospho-D-glycerate:NAD+ 2-oxidoreductase (rxn01101_c), EC 1.1.1.95
   NAD + 3-Phosphoglycerate ⇌ NADH + H+ + 3-Phosphonooxypyruvate  (cytosol)
   Genes: 1381116_._3_._peg_._278 or 1381116_._3_._peg_._3501

7. D-Glycerate:NADP+ 2-oxidoreductase (rxn01013_c), EC 1.1.1.79, 1.1.1.81
   NADP + Glycerate ⇌ NADPH + H+ + Hydroxypyruvate  (cytosol)
   Genes: 1381116_._3_._peg_._416 or 1381116_._3_._peg_._416

8. D-Glycerate:NAD+ 2-oxidoreductase (rxn01011_c), EC 1.1.1.26, 1.1.1.29, 1.1.1.81
   NAD + Glycerate ⇌ NADH + H+ + Hydroxypyruvate  (cytosol)
   Genes: 1381116_._3_._peg_._416 or 1381116_._3_._peg_._416 or 1381116_._3_._peg_._416

9. ATP:L-homoserine O-phosphotransferase (rxn01300_c), EC 2.7.1.39
   ATP + L-Homoserine ⇌ ADP + H+ + O-Phospho-L-homoserine  (cytosol)
   Genes: 1381116_._3_._peg_._2407 or 1381116_._3_._peg_._2408

10. O-phospho-L-homoserine phosphate-lyase (adding water;L-threonine-forming) (rxn01069_c), EC 4.2.3.1, 4.2.99.2
   H2O + O-Phospho-L-homoserine → Phosphate + L-Threonine  (cytosol)
   Genes: 1381116_._3_._peg_._2409

11. rxn12191 (rxn12191_c), EC 1.1.1.-, 1.1.1.1
   NADP + Choline ⇌ NADPH + H+ + Betaine aldehyde  (cytosol)
   Genes: 1381116_._3_._peg_._61 or 1381116_._3_._peg_._706 or 1381116_._3_._peg_._707

12. choline dehydrogenase (rxn10770_c), EC 1.1.1.1
   NAD + Choline ⇌ NADH + H+ + Betaine aldehyde  (cytosol)
   Genes: 1381116_._3_._peg_._61 or 1381116_._3_._peg_._706 or 1381116_._3_._peg_._707

13. L-cystathionine cysteine-lyase (deaminating; 2-oxobutanoate-forming) (rxn00742_c), EC 4.4.1.1
   H2O + Cystathionine → NH3 + L-Cysteine + 2-Oxobutyrate  (cytosol)
   Genes: 1381116_._3_._peg_._3213 or 1381116_._3_._peg_._3214

14. S-Adenosyl-L-methionine:glycine N-methyltransferase (rxn00270_c), EC 2.1.1.156, 2.1.1.162, 2.1.1.20
   S-Adenosyl-homocysteine + H+ + Sarcosine → S-Adenosyl-L-methionine + Glycine  (cytosol)

15. 5,10-Methylenetetrahydrofolate:glycine hydroxymethyltransferase (rxn00692_c), EC 2.1.2.1
   H2O + Glycine + 5-10-Methylenetetrahydrofolate ⇌ L-Serine + Tetrahydrofolate  (cytosol)
   Genes: 1381116_._3_._peg_._1527

16. L-serine ammonia-lyase (rxn00165_c), EC 4.2.1.13, 4.3.1.17, 4.3.1.19
   L-Serine → NH3 + Pyruvate  (cytosol)
   Genes: (1381116_._3_._peg_._2804 or 1381116_._3_._peg_._2805) and 1381116_._3_._peg_._2806

17. L-serine hydro-lyase [adding 1-C-(indol-3-yl)glycerol 3-phosphate; L-tryptophan and glyceraldehyde-3-phosphate-forming] (rxn01964_c), EC 4.2.1.20
   L-Serine + Indoleglycerol phosphate → H2O + L-Tryptophan + Glyceraldehyde3-phosphate  (cytosol)
   Genes: (1381116_._3_._peg_._2102 or 1381116_._3_._peg_._2103) and 1381116_._3_._peg_._2104

18. S-aminomethyldihydrolipoylprotein:(6S)-tetrahydrofolate aminomethyltransferase (ammonia-forming) (rxn06600_c), EC 2.1.2.10
   Tetrahydrofolate + S-Aminomethyldihydrolipoylprotein → NH3 + 5-10-Methylenetetrahydrofolate + Dihydrolipolprotein  (cytosol)
   Genes: 1381116_._3_._peg_._836 or 1381116_._3_._peg_._3035

19. dihydrolipoylprotein:NAD+ oxidoreductase (rxn06493_c), EC 1.8.1.4
   NAD + Dihydrolipolprotein ⇌ NADH + H+ + Lipoylprotein  (cytosol)
   Genes: 1381116_._3_._peg_._836 or 1381116_._3_._peg_._836

20. L-Arginine:glycine amidinotransferase (rxn00404_c), EC 2.1.4.1
   Glycine + L-Arginine ⇌ Ornithine + Glycocyamine  (cytosol)
   Genes: 1381116_._3_._peg_._1170